Peptoniphilus_3 (cgj-tang/MAMBO_MCMC_run): Folate biosynthesis
Organism: an organism or community that the file does not name
10 reactions and 6 genes.
The model file names no subsystems; reactions are grouped by the subsystem or pathway that their identifiers have in BiGG, VMH, KEGG or MetaCyc, so a group may be only a fragment of its pathway.

- H2O + GTP => Formamidopyrimidine nucleoside triphosphate in the cytosol_0. GTP 7,8-8,9-dihydrolase (EC 3.5.4.16), encoded by kb|g.2465.peg.616.
- H2O + Formamidopyrimidine nucleoside triphosphate <=> Formate + H+ + 2,5-Diaminopyrimidine nucleoside triphosphate in the cytosol_0. Formamidopyrimidine nucleoside triphosphate 7,8-8,9-dihydrolase (EC 3.5.4.16), encoded by kb|g.2465.peg.616.
- 2,5-Diaminopyrimidine nucleoside triphosphate <=> 2,5-Diamino-6-(5'-triphosphoryl-3',4'-trihydroxy-2'-oxopentyl)- amino-4-oxopyrimidine in the cytosol_0. GTP 7,8-8,9-dihydrolase (EC 3.5.4.16), encoded by kb|g.2465.peg.616.
- 2,5-Diamino-6-(5'-triphosphoryl-3',4'-trihydroxy-2'-oxopentyl)- amino-4-oxopyrimidine => H2O + 7,8-Dihydroneopterin 3'-triphosphate in the cytosol_0. 2-Amino-4-hydroxy-6-(erythro-1,2,3-trihydroxypropyl) (EC 3.5.4.16), encoded by kb|g.2465.peg.616.
- 3 H2O + 7,8-Dihydroneopterin 3'-triphosphate => 3 Phosphate + 3 H+ + Dihydroneopterin in the cytosol_0. 2-Amino-4-hydroxy-6-(erythro-1,2,3-trihydroxypropyl) (EC 3.1.3.1), encoded by kb|g.2465.peg.739.
- ATP + L-Glutamate + Tetrahydrofolate => ADP + Phosphate + H+ + THF-L-glutamate in the cytosol_0. Tetrahydrofolate:L-glutamate gamma-ligase (ADP-forming) (EC 6.3.2.17), encoded by ((kb|g.2465.peg.411) or (kb|g.2465.peg.97)) and ((kb|g.2465.peg.411) or (kb|g.2465.peg.97)).
- ABEE + 6-hydroxymethyl dihydropterin <=> H2O + Dihydropteroate in the cytosol_0. 2-Amino-4-hydroxy-6-hydroxymethyl-7,8-dihydropteridine:4- (EC 2.5.1.15), encoded by kb|g.2465.peg.639.
- ATP + L-Glutamate + Dihydropteroate => ADP + Phosphate + H+ + Dihydrofolate in the cytosol_0. 7,8-dihydropteroate:L-glutamate ligase (ADP-forming) (EC 6.3.2.12, 6.3.2.17), encoded by ((kb|g.2465.peg.411) or (kb|g.2465.peg.97)) and ((kb|g.2465.peg.411) or (kb|g.2465.peg.97)).
- ATP + 6-hydroxymethyl dihydropterin <=> AMP + 2-Amino-4-hydroxy-6-hydroxymethyl-7-8-dihydropteridinediphosphate in the cytosol_0. ATP:2-amino-4-hydroxy-6-hydroxymethyl-7,8-dihydropteridine (EC 2.7.6.3), encoded by kb|g.2465.peg.624.
- ABEE + 2-Amino-4-hydroxy-6-hydroxymethyl-7-8-dihydropteridinediphosphate => PPi + Dihydropteroate in the cytosol_0. 2-Amino-4-hydroxy-6-hydroxymethyl-7,8-dihydropteridine- (EC 2.5.1.15), encoded by kb|g.2465.peg.639.